One subsystem of JX_bin_10_pep (JianfengLiu1/Biohydrogen_GEMs_iMeta), a genome-scale metabolic model of an organism or community that the file does not name: 5 reactions and 2 genes.
The model file names no subsystems; reactions are grouped by the subsystem or pathway that their identifiers have in BiGG, VMH, KEGG or MetaCyc, so a group may be only a fragment of its pathway.

1. Glycerophosphodiester phosphodiesterase (Glycerophosphocholine)
   Sn-Glycero-3-phosphocholine + H2O → Choline + Glycerol 3-phosphate + H+  (extracellular space)
   Genes: JX_bin_10_GM001383

2. Glycerophosphodiester phosphodiesterase (Glycerophosphoethanolamine)
   Glycerophosphoglycerol + H2O → Glycerol 3-phosphate + Glycerol + H+  (extracellular space)
   Genes: JX_bin_10_GM001383

3. Glycerophosphodiester phosphodiesterase (Glycerophosphoserine)
   Glycerophosphoserine + H2O → Glycerol 3-phosphate + H+ + L-Serine  (extracellular space)
   Genes: JX_bin_10_GM001383

4. Glycerophosphodiester phosphodiesterase (Glycerophosphoglycerol)
   Glycerophosphoglycerol [extracellular space] + H2O [cytosol] → Glycerol 3-phosphate [cytosol] + Glycerol [cytosol] + H+ [cytosol]
   Genes: JX_bin_10_GM001383

5. Glycerol kinase (reversible)
   ATP + Glycerol → ADP + Glycerol 3-phosphate + H+  (cytosol)
   Genes: JX_bin_10_GM000595

Subsystem: Lipid Metabolism